One subsystem of KBase model GCF_000270205.1, a genome-scale metabolic model of Candidatus Arthromitus sp. SFB-mouse-Japan: 3 reactions and 3 genes.
The model file names no subsystems; reactions are grouped by the subsystem or pathway that their identifiers have in BiGG, VMH, KEGG or MetaCyc, so a group may be only a fragment of its pathway.

1. UDP-N-acetylmuramate:L-alanine ligase (ADP-forming), EC 6.3.2.8
   ATP + L-Alanine + UDP-MurNAc => ADP + Phosphate + H+ + UDP-N-acetylmuramoyl-L-alanine  (cytosol)
   Genes: SFBM_RS07490

2. UDP-N-acetylmuramoyl-L-alanine:D-glutamate ligase(ADP-forming), EC 6.3.2.9
   ATP + D-Glutamate + UDP-N-acetylmuramoyl-L-alanine => ADP + Phosphate + H+ + UDP-N-acetylmuramoyl-L-alanyl-D-glutamate  (cytosol)
   Genes: SFBM_RS07330

3. glutamate racemase, EC 5.1.1.3
   L-Glutamate <=> D-Glutamate  (cytosol)
   Genes: SFBM_RS07585

Subsystem: D-Glutamine and D-glutamate metabolism